Energy Production and Conversion in an organism or community that the file does not name
Subsystem of SRR9205921.asm1 (Gibbons-Lab/2021_microbiome_course_data), a genome-scale metabolic model of an organism or community that the file does not name. It holds 6 reactions and 6 genes.
The model file names no subsystems; reactions are grouped by the subsystem or pathway that their identifiers have in BiGG, VMH, KEGG or MetaCyc, so a group may be only a fragment of its pathway.

- H+ + Pyruvate + Thiamine diphosphate → CO2 + Hydroxy ethyl Thiamin diphosphate in the cytosol. Acetolactate synthase (EC 2.2.1.6), encoded by k141_101_99.
- Flavin adenine dinucleotide reduced + Menaquinone 7 → Flavin adenine dinucleotide oxidized + Menaquinol 7 in the cytosol. FADH2 dehydrogenase (menaquinone 7 as acceptor), encoded by k141_27_152 or (k141_27_152 and k141_75_67).
- Isocitrate + Nicotinamide adenine dinucleotide phosphate ⇌ H+ + Nicotinamide adenine dinucleotide phosphate - reduced + Oxalosuccinate in the cytosol. Isocitrate:NADP+ oxidoreductase (decarboxylating), encoded by k141_129_64.
- H+ + Oxalosuccinate → 2-Oxoglutarate + CO2 in the cytosol. Oxalosuccinate carboxy-lyase (2-oxoglutarate-forming), encoded by k141_129_64.
- ATP + Sedoheptulose 7-phosphate → ADP + Sedoheptulose 1,7-bisphosphate + H+ in the cytosol. Phosphofructokinase (s7p), encoded by k141_129_59.
- Flavin adenine dinucleotide oxidized + 2 H+ + Menaquinone 7 + Succinate → Flavin adenine dinucleotide reduced + Fumarate + Menaquinol 7 in the cytosol. Succinate dehydrogenase dehydrogenase (menaquinone 8 as acceptor), encoded by k141_69_87.

Genes: k141_101_99, k141_27_152, k141_75_67, k141_129_64, k141_129_59, k141_69_87